# C5-Branched dibasic acid metabolism - Candidatus Karelsulcia muelleri Sulcia-ALF
KEGG pathway smv00660
Organism: Candidatus Karelsulcia muelleri Sulcia-ALF (Prokaryotes > Bacteria > Bacteroidota > Karelsulcia)
Projected from a reference pathway through KEGG orthologs, so not all of it need apply to this organism.
Only part of this genome's gene assignments is listed here.
Class: Metabolism > Carbohydrate metabolism

Isoleucine biosynthesis, pyruvate => 2-oxobutanoate (module M00535, partly present):
1. Pyruvate => (R)-2-Methylmalate. Reaction R07399.
2. (R)-2-Methylmalate <=> 2-Methylmaleate. (R)-2-Methylmalate <=> 2-Methylmaleate + H2O (R03896, EC 4.2.1.35). Catalysed by 3-isopropylmalate/(R)-2-methylmalate dehydratase large subunit: leuC (SULALF_031); 3-isopropylmalate/(R)-2-methylmalate dehydratase small subunit: leuD (SULALF_030).
3. 2-Methylmaleate <=> D-erythro-3-Methylmalate. 2-Methylmaleate + H2O <=> D-erythro-3-Methylmalate (R03898, EC 4.2.1.35). Catalysed by 3-isopropylmalate/(R)-2-methylmalate dehydratase large subunit: leuC; 3-isopropylmalate/(R)-2-methylmalate dehydratase small subunit: leuD.
4. D-erythro-3-Methylmalate <=> 2-Oxobutanoate. 2-Oxobutanoate + CO2 + NADH + H+ <=> D-erythro-3-Methylmalate + NAD+ (R00994, EC 1.1.1.85). Catalysed by 3-isopropylmalate dehydrogenase: leuB (SULALF_029).

Further reactions:
- Pyruvate => (S)-2-Acetolactate. (S)-2-Acetolactate + CO2 <=> 2 Pyruvate (R00226, EC 2.2.1.6). Catalysed by acetolactate synthase I/II/III large subunit: ilvB (SULALF_223).
